A KEGG organism pathway
Organism: Candidatus Campylobacter infans (Prokaryotes > Bacteria > Campylobacterota > Campylobacter)
The steps and any description are KEGG's general ones. This genome's genes are matched to them by orthology.

## Reaction sequence 1
1. D-Fructose 6-phosphate + D-Glyceraldehyde 3-phosphate <=> D-Erythrose 4-phosphate + D-Xylulose 5-phosphate (R01067, EC 2.2.1.1). Catalysed by transketolase: tkt (CINF_0118).
2. D-Erythrose 4-phosphate + D-Fructose 6-phosphate <=> Sedoheptulose 7-phosphate + D-Glyceraldehyde 3-phosphate. Sedoheptulose 7-phosphate + D-Glyceraldehyde 3-phosphate <=> D-Erythrose 4-phosphate + D-Fructose 6-phosphate (R08575, EC 2.2.1.2). Catalysed by transaldolase: tal (CINF_1630).
3. Sedoheptulose 7-phosphate + D-Glyceraldehyde 3-phosphate <=> D-Ribose 5-phosphate + D-Xylulose 5-phosphate (R01641, EC 2.2.1.1). Catalysed by transketolase: tkt.
4. D-Xylulose 5-phosphate <=> D-Ribulose 5-phosphate. D-Ribulose 5-phosphate <=> D-Xylulose 5-phosphate (R01529, EC 5.1.3.1). Catalysed by ribulose-phosphate 3-epimerase: rpe (CINF_0756).
5. D-Ribulose 5-phosphate <=> D-Ribose 5-phosphate. D-Ribose 5-phosphate <=> D-Ribulose 5-phosphate (R01056, EC 5.3.1.6). Catalysed by ribose 5-phosphate isomerase B: rpiB (CINF_0471).

## Reaction sequence 2
1. 3-Phospho-D-glycerate => 3-Phosphonooxypyruvate. 3-Phospho-D-glycerate + NAD+ <=> 3-Phosphonooxypyruvate + NADH + H+ (R01513, EC 1.1.1.95). Catalysed by D-3-phosphoglycerate dehydrogenase / 2-oxoglutarate reductase: serA (CINF_0154).
2. 3-Phosphonooxypyruvate => O-Phospho-L-serine. O-Phospho-L-serine + 2-Oxoglutarate <=> 3-Phosphonooxypyruvate + L-Glutamate (R04173, EC 2.6.1.52). Catalysed by phosphoserine aminotransferase: serC (CINF_1524).
3. O-Phospho-L-serine => L-Serine. O-Phospho-L-serine + H2O <=> L-Serine + Orthophosphate (R00582, EC 3.1.3.3). Catalysed by phosphoserine phosphatase: serB (CINF_1631).

## Reaction sequence 3
1. Oxaloacetate + Acetyl-CoA <=> Citrate. Citrate + CoA <=> Acetyl-CoA + H2O + Oxaloacetate (R00351, EC 2.3.3.1, 2.3.3.5). Catalysed by citrate synthase: gltA (CINF_0025); 2-methylcitrate synthase: prpC (CINF_0360).
2. Citrate => Isocitrate. Citrate <=> cis-Aconitate + H2O (R01325, EC 4.2.1.3). Catalysed by aconitate hydratase 2 / 2-methylisocitrate dehydratase: acnB (CINF_1183). Then: Isocitrate <=> cis-Aconitate + H2O (R01900, EC 4.2.1.3). Catalysed by aconitate hydratase 2 / 2-methylisocitrate dehydratase: acnB. Alternatively: Citrate <=> Isocitrate (R01324, EC 4.2.1.3). Catalysed by aconitate hydratase 2 / 2-methylisocitrate dehydratase: acnB.
3. Isocitrate => 2-Oxoglutarate. Isocitrate + NADP+ <=> Oxalosuccinate + NADPH + H+ (R01899, EC 1.1.1.42). Catalysed by isocitrate dehydrogenase: icd (CINF_1139). Then: Oxalosuccinate <=> 2-Oxoglutarate + CO2 (R00268, EC 1.1.1.42). Catalysed by isocitrate dehydrogenase: icd. Alternatively: Isocitrate + NADP+ <=> 2-Oxoglutarate + CO2 + NADPH + H+ (R00267, EC 1.1.1.42). Catalysed by isocitrate dehydrogenase: icd.

## Reaction sequence 4
1. L-Serine => O-Acetyl-L-serine. L-Serine + Acetyl-CoA <=> O-Acetyl-L-serine + CoA (R00586, EC 2.3.1.30). Catalysed by serine O-acetyltransferase: cysE (CINF_0534).
2. O-Acetyl-L-serine + Hydrogen sulfide => L-Cysteine. O-Acetyl-L-serine + Hydrogen sulfide <=> L-Cysteine + Acetate (R00897, EC 2.5.1.47). Catalysed by cysteine synthase: cysK (CINF_0544).

## Reaction sequence 5
1. Acetyl-CoA <=> Acetyl phosphate. Acetyl-CoA + Orthophosphate <=> CoA + Acetyl phosphate (R00230, EC 2.3.1.8). Catalysed by phosphate acetyltransferase: pta (CINF_1335).
2. Acetyl phosphate <=> Acetate. ATP + Acetate <=> ADP + Acetyl phosphate (R00315, EC 2.7.2.1). Catalysed by acetate kinase: ackA (CINF_1372).

## Reaction sequence 6 (genes listed for only part of it)
1. CO2 + D-Ribulose 1,5-bisphosphate => 3-Phospho-D-glycerate. Reaction R00024. No gene is listed for this step.
2. 3-Phospho-D-glycerate <=> 3-Phospho-D-glyceroyl phosphate. ATP + 3-Phospho-D-glycerate <=> ADP + 3-Phospho-D-glyceroyl phosphate (R01512, EC 2.7.2.3). Catalysed by phosphoglycerate kinase: pgk (CINF_1574).
3. 3-Phospho-D-glyceroyl phosphate <=> D-Glyceraldehyde 3-phosphate. D-Glyceraldehyde 3-phosphate + Orthophosphate + NAD+ <=> 3-Phospho-D-glyceroyl phosphate + NADH + H+ (R01061, EC 1.2.1.12). Catalysed by glyceraldehyde 3-phosphate dehydrogenase (phosphorylating): gapA (CINF_1575).
4. D-Glyceraldehyde 3-phosphate <=> Glycerone phosphate (R01015, EC 5.3.1.1). Catalysed by triosephosphate isomerase (TIM): tpiA (CINF_1573).
5. D-Glyceraldehyde 3-phosphate + Glycerone phosphate <=> D-Fructose 1,6-bisphosphate. D-Fructose 1,6-bisphosphate <=> Glycerone phosphate + D-Glyceraldehyde 3-phosphate (R01068, EC 4.1.2.13). Catalysed by fructose-bisphosphate aldolase, class II: fbaA (CINF_0447).
6. D-Fructose 1,6-bisphosphate => D-Fructose 6-phosphate. D-Fructose 1,6-bisphosphate + H2O <=> D-Fructose 6-phosphate + Orthophosphate (R00762, EC 3.1.3.11). Catalysed by fructose-1,6-bisphosphatase I: fbp (CINF_1155).
7. D-Fructose 6-phosphate + D-Glyceraldehyde 3-phosphate <=> D-Erythrose 4-phosphate + D-Xylulose 5-phosphate. Reaction R01067 (tkt), as in step 1 of reaction sequence 1.
8. D-Erythrose 4-phosphate + Glycerone phosphate => Sedoheptulose 1,7-bisphosphate. Sedoheptulose 1,7-bisphosphate <=> Glycerone phosphate + D-Erythrose 4-phosphate (R01829, EC 4.1.2.13). Catalysed by fructose-bisphosphate aldolase, class II: fbaA.
9. From the product of step 7: D-Erythrose 4-phosphate + D-Fructose 6-phosphate <=> Sedoheptulose 7-phosphate + D-Glyceraldehyde 3-phosphate. Reaction R08575 (tal), as in step 2 of reaction sequence 1.
10. From the product of step 8: Sedoheptulose 1,7-bisphosphate => Sedoheptulose 7-phosphate. Reaction R01845. No gene is listed for this step.
11. Sedoheptulose 7-phosphate + D-Glyceraldehyde 3-phosphate <=> D-Ribose 5-phosphate + D-Xylulose 5-phosphate. Reaction R01641 (tkt), as in step 3 of reaction sequence 1.
12. D-Ribose 5-phosphate <=> D-Ribulose 5-phosphate. Reaction R01056 (rpiB), as in step 5 of reaction sequence 1.
13. From the product of step 11: D-Xylulose 5-phosphate <=> D-Ribulose 5-phosphate. Reaction R01529 (rpe), as in step 4 of reaction sequence 1.
14. D-Ribulose 5-phosphate => D-Ribulose 1,5-bisphosphate. Reaction R01523. No gene is listed for this step.

## Reaction sequence 7 (genes listed for only part of it)
1. Acetyl-CoA + Oxaloacetate <=> Citrate. Reaction R00351 (gltA, prpC), as in step 1 of reaction sequence 3.
2. Citrate => Isocitrate. Reaction R01325 (acnB), as in step 2 of reaction sequence 3. Then: Reaction R01900 (acnB), as in step 2 of reaction sequence 3. Alternatively: Reaction R01324 (acnB), as in step 2 of reaction sequence 3.
3. Isocitrate => 2-Oxoglutarate. Reaction R01899 (icd), as in step 3 of reaction sequence 3. Then: Reaction R00268 (icd), as in step 3 of reaction sequence 3. Alternatively: Reaction R00267 (icd), as in step 3 of reaction sequence 3.
4. 2-Oxoglutarate + Enzyme N6-(lipoyl)lysine => [Dihydrolipoyllysine-residue succinyltransferase] S-succinyldihydrolipoyllysine. Reaction R00621 then R03316 or R01700. No gene is listed for this step.
5. [Dihydrolipoyllysine-residue succinyltransferase] S-succinyldihydrolipoyllysine => Succinyl-CoA + Enzyme N6-(dihydrolipoyl)lysine. Reaction R02570. No gene is listed for this step.
6. Enzyme N6-(dihydrolipoyl)lysine => Enzyme N6-(lipoyl)lysine. Reaction R07618. No gene is listed for this step.
* Alternative to steps 4-5: 2-Oxoglutarate <=> Succinyl-CoA. 2 Reduced ferredoxin + Succinyl-CoA + CO2 + 2 H+ <=> 2 Oxidized ferredoxin + 2-Oxoglutarate + CoA (R01197, EC 1.2.7.11, 1.2.7.3). Catalysed by 2-oxoglutarate/2-oxoacid ferredoxin oxidoreductase subunit alpha: oorA (CINF_0677); 2-oxoglutarate/2-oxoacid ferredoxin oxidoreductase subunit beta: oorB (CINF_0678); 2-oxoglutarate ferredoxin oxidoreductase subunit delta: oorD (CINF_0676); 2-oxoglutarate ferredoxin oxidoreductase subunit gamma: oorC (CINF_0679).
7. Succinyl-CoA <=> Succinate. Succinyl-CoA + Acetate <=> Acetyl-CoA + Succinate (R10343, EC 2.8.3.18). Catalysed by succinyl-CoA:acetate CoA-transferase: CINF_0311.
8. Succinate <=> Fumarate. Reaction R02164. No gene is listed for this step.
9. Fumarate <=> (S)-Malate. (S)-Malate <=> Fumarate + H2O (R01082, EC 4.2.1.2). Catalysed by fumarate hydratase, class II: fumC (CINF_0994).
10. (S)-Malate => Oxaloacetate. (S)-Malate + NAD+ <=> Oxaloacetate + NADH + H+ (R00342, EC 1.1.1.37). Catalysed by malate dehydrogenase: mdh (CINF_1138). Alternatively: (S)-Malate + Quinone <=> Oxaloacetate + Hydroquinone (R00361, EC 1.1.5.4). Catalysed by malate dehydrogenase (quinone): mqo (CINF_0778).

## Reaction sequence 8 (genes listed for only part of it)
1. alpha-D-Glucose => alpha-D-Glucose 6-phosphate. Reaction R01786 or R02189 or R09085. No gene is listed for this step.
2. alpha-D-Glucose 6-phosphate <=> D-Fructose 6-phosphate (R13199, EC 5.3.1.9). Catalysed by glucose-6-phosphate isomerase: pgi (CINF_0055).
3. D-Fructose 6-phosphate => D-Fructose 1,6-bisphosphate. Reaction R00756 or R05805. No gene is listed for this step.
4. D-Fructose 1,6-bisphosphate <=> Glycerone phosphate + D-Glyceraldehyde 3-phosphate. Reaction R01068 (fbaA), as in step 5 of reaction sequence 6.
5. Glycerone phosphate <=> D-Glyceraldehyde 3-phosphate. Reaction R01015 (tpiA), as in step 4 of reaction sequence 6.
6. D-Glyceraldehyde 3-phosphate <=> 3-Phospho-D-glyceroyl phosphate. Reaction R01061 (gapA), as in step 3 of reaction sequence 6.
7. 3-Phospho-D-glyceroyl phosphate <=> 3-Phospho-D-glycerate. Reaction R01512 (pgk), as in step 2 of reaction sequence 6.
8. 3-Phospho-D-glycerate <=> 2-Phospho-D-glycerate. 2-Phospho-D-glycerate <=> 3-Phospho-D-glycerate (R01518, EC 5.4.2.12). Catalysed by 2,3-bisphosphoglycerate-independent phosphoglycerate mutase: pgm (CINF_0045).
9. 2-Phospho-D-glycerate <=> Phosphoenolpyruvate. 2-Phospho-D-glycerate <=> Phosphoenolpyruvate + H2O (R00658, EC 4.2.1.11). Catalysed by enolase 1/2/3: eno (CINF_1753).
10. Phosphoenolpyruvate => Pyruvate. Reaction R00200. No gene is listed for this step.

## Reaction sequence 9 (genes listed for only part of it)
1. Oxaloacetate + Propanoyl-CoA <=> 2-Methylcitrate. 2-Methylcitrate + CoA <=> Propanoyl-CoA + Oxaloacetate + H2O (R00931, EC 2.3.3.5). Catalysed by 2-methylcitrate synthase: prpC.
2. 2-Methylcitrate => 2-Methyl-trans-aconitate. Reaction R11263. No gene is listed for this step.
3. 2-Methyl-trans-aconitate => (Z)-But-2-ene-1,2,3-tricarboxylate. Reaction R11264. No gene is listed for this step.
* Alternative to steps 2-3: 2-Methylcitrate => (Z)-But-2-ene-1,2,3-tricarboxylate. 2-Methylcitrate <=> (Z)-But-2-ene-1,2,3-tricarboxylate + H2O (R04424, EC 4.2.1.79). Catalysed by 2-methylcitrate dehydratase: prpD (CINF_0361).
4. (Z)-But-2-ene-1,2,3-tricarboxylate <=> (2S,3R)-3-Hydroxybutane-1,2,3-tricarboxylate. (2S,3R)-3-Hydroxybutane-1,2,3-tricarboxylate <=> (Z)-But-2-ene-1,2,3-tricarboxylate + H2O (R04425, EC 4.2.1.99). Catalysed by aconitate hydratase 2 / 2-methylisocitrate dehydratase: acnB.
5. (2S,3R)-3-Hydroxybutane-1,2,3-tricarboxylate <=> Succinate. (2S,3R)-3-Hydroxybutane-1,2,3-tricarboxylate <=> Pyruvate + Succinate (R00409, EC 4.1.3.30). Catalysed by methylisocitrate lyase: prpB (CINF_0359).
6. Succinate <=> Fumarate. Reaction R02164. No gene is listed for this step.
7. Fumarate <=> (S)-Malate. Reaction R01082 (fumC), as in step 9 of reaction sequence 7.
8. (S)-Malate => Oxaloacetate. Reaction R00342 (mdh), as in step 10 of reaction sequence 7. Alternatively: Reaction R00361 (mqo), as in step 10 of reaction sequence 7.

## Further reactions
* Acetyl-CoA => Malonyl-CoA. ATP + Acetyl-CoA + HCO3- <=> ADP + Orthophosphate + Malonyl-CoA (R00742, EC 6.4.1.2). Catalysed by acetyl-CoA carboxylase, biotin carboxylase subunit: accC (CINF_0032); acetyl-CoA carboxylase carboxyl transferase subunit alpha: accA (CINF_0049); acetyl-CoA carboxylase carboxyl transferase subunit beta: accD (CINF_1640); acetyl-CoA carboxylase biotin carboxyl carrier protein: accB (CINF_0031).
* Acetyl-CoA <=> Pyruvate. 2 Reduced ferredoxin + Acetyl-CoA + CO2 + 2 H+ <=> 2 Oxidized ferredoxin + Pyruvate + CoA (R01196, EC 1.2.7.1, 1.2.7.11). Catalysed by 2-oxoglutarate/2-oxoacid ferredoxin oxidoreductase subunit alpha: oorA; 2-oxoglutarate/2-oxoacid ferredoxin oxidoreductase subunit beta: oorB; pyruvate-ferredoxin/flavodoxin oxidoreductase: por (CINF_0512).
* Acetyl-CoA <=> Pyruvate. Pyruvate + CoA + Oxidized flavodoxin <=> Acetyl-CoA + CO2 + Reduced flavodoxin (R10866, EC 1.2.8.1). Catalysed by pyruvate-ferredoxin/flavodoxin oxidoreductase: por.
* Pyruvate => Oxaloacetate. ATP + Pyruvate + HCO3- <=> ADP + Orthophosphate + Oxaloacetate (R00344, EC 6.4.1.1). Catalysed by pyruvate carboxylase subunit A: pycA (CINF_1204); pyruvate carboxylase subunit B: pycB (CINF_0978).
* Glycine => L-Serine. 5,10-Methylenetetrahydrofolate + Glycine + H2O <=> Tetrahydrofolate + L-Serine (R00945, EC 2.1.2.1). Catalysed by glycine hydroxymethyltransferase: glyA (CINF_0218).
* 10-Formyltetrahydrofolate => 5,10-Methenyltetrahydrofolate. 5,10-Methenyltetrahydrofolate + H2O <=> 10-Formyltetrahydrofolate + H+ (R01655, EC 3.5.4.9). Catalysed by methylenetetrahydrofolate dehydrogenase (NADP+) / methenyltetrahydrofolate cyclohydrolase: folD (CINF_0473).
* 5,10-Methenyltetrahydrofolate => 5,10-Methylenetetrahydrofolate. 5,10-Methylenetetrahydrofolate + NADP+ <=> 5,10-Methenyltetrahydrofolate + NADPH (R01220, EC 1.5.1.5). Catalysed by methylenetetrahydrofolate dehydrogenase (NADP+) / methenyltetrahydrofolate cyclohydrolase: folD.
* Oxaloacetate => Phosphoenolpyruvate. ATP + Oxaloacetate <=> ADP + Phosphoenolpyruvate + CO2 (R00341, EC 4.1.1.49). Catalysed by phosphoenolpyruvate carboxykinase (ATP): pckA (CINF_0916).
* (S)-Malate <=> Pyruvate + CO2. (S)-Malate + NADP+ <=> Pyruvate + CO2 + NADPH + H+ (R00216, EC 1.1.1.40). Catalysed by malate dehydrogenase (oxaloacetate-decarboxylating)(NADP+): mez (CINF_0831).
* D-Ribose 5-phosphate <=> 5-Phospho-alpha-D-ribose 1-diphosphate. ATP + D-Ribose 5-phosphate <=> AMP + 5-Phospho-alpha-D-ribose 1-diphosphate (R01049, EC 2.7.6.1). Catalysed by ribose-phosphate pyrophosphokinase: prs (CINF_0165).
* alpha-D-Glucose 6-phosphate <=> beta-D-Fructose 6-phosphate (R02740, EC 5.3.1.9). Catalysed by glucose-6-phosphate isomerase: pgi.
* L-Serine => Ammonia + Pyruvate. L-Serine <=> Pyruvate + Ammonia (R00220, EC 4.3.1.19). Catalysed by threonine dehydratase: ilvA (CINF_1024).
* Formate => CO2. Formate + NAD+ <=> H+ + CO2 + NADH (R00519, EC 1.17.1.9). Catalysed by formate dehydrogenase major subunit: fdhF (CINF_1363); formate dehydrogenase iron-sulfur subunit: fdhG (CINF_1364); formate dehydrogenase subunit gamma: fdhC (CINF_1365).

This pathway is Carbon metabolism - Candidatus Campylobacter infans.
KEGG pathway cinf01200
Class: Pathway map

Carbon metabolism is the most basic aspect of life. This map presents an overall view of central carbon metabolism, where the number of carbons is shown for each compound denoted by a circle, excluding a cofactor (CoA, CoM, THF, or THMPT) that is replaced by an asterisk. The map contains carbon utilization pathways of glycolysis (map00010), pentose phosphate pathway (map00030), and citrate cycle (map00020), and six known carbon fixation pathways (map00710 and map00720) as well as some pathways of methane metabolism (map00680). The six carbon fixation pathways are: (1) reductive pentose phosphate cycle (Calvin cycle) in plants and cyanobacteria that perform oxygenic photosynthesis, (2) reductive citrate cycle in photosynthetic green sulfur bacteria and some chemolithoautotrophs, (3) 3-hydroxypropionate bi-cycle in photosynthetic green nonsulfur bacteria, two variants of 4-hydroxybutyrate pathways in Crenarchaeota called (4) hydroxypropionate-hydroxybutyrate cycle and (5) dicarboxylate-hydroxybutyrate cycle, and (6) reductive acetyl-CoA pathway in methanogenic bacteria.

## Modules complete in this genome
* Serine biosynthesis, glycerate-3P => serine (M00020)
* Cysteine biosynthesis, serine => cysteine (M00021)
* Citrate cycle, first carbon oxidation, oxaloacetate => 2-oxoglutarate (M00010)
* PRPP biosynthesis, ribose-5P => PRPP (M00005)
* Pentose phosphate pathway, non-oxidative phase, fructose-6P => ribose-5P (M00007)
* Phosphate acetyltransferase-acetate kinase pathway, acetyl-CoA => acetate (M00579)
* Pyruvate oxidation, pyruvate => acetyl-CoA (M00307)
